One subsystem of C_beijerinckii_791 (DriesClose/Validation-PaRMMoSaHN), a genome-scale metabolic model of an organism or community that the file does not name: 41 reactions and 5 genes.

1. Succinyl-CoA:acetyl-CoA C-acyltransferase, EC 2.3.1.9, 2.3.1.16
   CoA + 3-Oxoadipyl-CoA -> Acetyl-CoA + Succinyl-CoA  (cytosol)
   Genes: HFBJIN_02335 or HFBJIN_18645
   KEGG R00829; MetaNetX MNXR94967

2. acetyl-CoA:propanoyl-CoA 2-C-acetyltransferase, EC 2.3.1.9, 2.3.1.16
   Acetyl-CoA + Propionyl-CoA <-> CoA + 2-Methylacetoacetyl-CoA  (cytosol)
   Genes: HFBJIN_02335 or HFBJIN_18645
   KEGG R00927; MetaNetX MNXR95195

3. butanoyl-CoA:acetyl-CoA C-butanoyltransferase, EC 2.3.1.9, 2.3.1.16
   Acetyl-CoA + Butyryl-CoA <-> CoA + 3-Oxohexanoyl-CoA  (cytosol)
   Genes: HFBJIN_02335 or HFBJIN_18645
   KEGG R01177; MetaNetX MNXR95196

4. (S)-Hydroxyhexanoyl-CoA:NAD+ oxidoreductase, EC 1.1.1.35
   NAD + (S)-Hydroxyhexanoyl-CoA <-> H+ + NADH + 3-Oxohexanoyl-CoA  (cytosol)
   Genes: HFBJIN_01740 or HFBJIN_05825 or HFBJIN_19555
   KEGG R04748; MetaNetX MNXR100543

5. Octanoyl-CoA:acetyl-CoA C-acyltransferase, EC 2.3.1.9, 2.3.1.16
   Acetyl-CoA + Octanoyl-CoA <-> CoA + 3-Oxodecanoyl-CoA  (cytosol)
   Genes: HFBJIN_02335 or HFBJIN_18645
   KEGG R03778; MetaNetX MNXR95198

6. (S)-Hydroxydecanoyl-CoA:NAD+ oxidoreductase, EC 1.1.1.35
   NAD + (S)-Hydroxydecanoyl-CoA <-> H+ + NADH + 3-Oxodecanoyl-CoA  (cytosol)
   Genes: HFBJIN_01740 or HFBJIN_05825 or HFBJIN_19555
   KEGG R04743; MetaNetX MNXR100545

7. myristoyl-CoA:acetylCoA C-myristoyltransferase, EC 2.3.1.9, 2.3.1.16
   Acetyl-CoA + Myristoyl-CoA <-> CoA + 3-Oxopalmitoyl-CoA  (cytosol)
   Genes: HFBJIN_02335 or HFBJIN_18645
   KEGG R03991; MetaNetX MNXR95203

8. (S)-3-Hydroxyhexadecanoyl-CoA:NAD+ oxidoreductase, EC 1.1.1.35
   NAD + (S)-3-Hydroxyhexadecanoyl-CoA <-> H+ + NADH + 3-Oxopalmitoyl-CoA  (cytosol)
   Genes: HFBJIN_01740 or HFBJIN_05825 or HFBJIN_19555
   KEGG R04737; MetaNetX MNXR100548

9. Decanoyl-CoA:acetyl-CoA C-acyltransferase, EC 2.3.1.9, 2.3.1.16
   Acetyl-CoA + Decanoyl-CoA <-> CoA + 3-Oxododecanoyl-CoA  (cytosol)
   Genes: HFBJIN_02335 or HFBJIN_18645
   KEGG R04742; MetaNetX MNXR95200

10. (S)-3-Hydroxydodecanoyl-CoA:NAD+ oxidoreductase, EC 1.1.1.35
   NAD + (S)-3-Hydroxydodecanoyl-CoA <-> H+ + NADH + 3-Oxododecanoyl-CoA  (cytosol)
   Genes: HFBJIN_01740 or HFBJIN_05825 or HFBJIN_19555
   KEGG R04741; MetaNetX MNXR100546

11. Hexanoyl-CoA:acetyl-CoA C-acyltransferase, EC 2.3.1.9, 2.3.1.16
   Acetyl-CoA + Hexanoyl-CoA <-> CoA + 3-Oxooctanoyl-CoA  (cytosol)
   Genes: HFBJIN_02335 or HFBJIN_18645
   KEGG R04747; MetaNetX MNXR109092

12. (S)-Hydroxyoctanoyl-CoA:NAD+ oxidoreductase, EC 1.1.1.35
   NAD + (S)-Hydroxyoctanoyl-CoA <-> H+ + NADH + 3-Oxooctanoyl-CoA  (cytosol)
   Genes: HFBJIN_01740 or HFBJIN_05825 or HFBJIN_19555
   KEGG R04745; MetaNetX MNXR100544

13. rxn03796, EC 2.3.1.9, 2.3.1.16
   CoA + Benzoyl acetyl-CoA <-> H+ + Acetyl-CoA + Benzoyl-CoA  (cytosol)
   Genes: HFBJIN_02335 or HFBJIN_18645
   KEGG R05506; MetaNetX MNXR109642

14. Acyl-CoA:acetyl-CoA C-acyltransferase, EC 2.3.1.9, 2.3.1.16
   Acetyl-CoA + Acyl-CoA <-> CoA + 3-Oxoacyl-CoA  (cytosol)
   Genes: HFBJIN_02335 or HFBJIN_18645
   KEGG R00391; MetaNetX MNXR100928

15. (3S)-3-Hydroxyacyl-CoA:NAD+ oxidoreductase, EC 1.1.1.35
   NAD + (S)-3-Hydroxyacyl-CoA <-> H+ + NADH + 3-Oxoacyl-CoA  (cytosol)
   Genes: HFBJIN_01740 or HFBJIN_05825 or HFBJIN_19555
   KEGG R01778; MetaNetX MNXR100551

16. Lauroyl-CoA:acetyl-CoA C-acyltransferase, EC 2.3.1.9, 2.3.1.16
   Acetyl-CoA + Lauroyl-CoA <-> CoA + 3-Oxotetradecanoyl-CoA  (cytosol)
   Genes: HFBJIN_02335 or HFBJIN_18645
   KEGG R03858; MetaNetX MNXR95201

17. (S)-3-Hydroxytetradecanoyl-CoA:NAD+ oxidoreductase, EC 1.1.1.35
   H+ + NADH + 3-Oxotetradecanoyl-CoA -> NAD + (S)-3-Hydroxytetradecanoyl-CoA  (cytosol)
   Genes: HFBJIN_01740 or HFBJIN_05825 or HFBJIN_19555
   KEGG R04739; MetaNetX MNXR100547

18. rxn07681, EC 2.3.1.9, 2.3.1.16
   Acetyl-CoA + OPC6-CoA <-> CoA + 3-Oxo-OPC8-CoA  (cytosol)
   Genes: HFBJIN_02335 or HFBJIN_18645
   KEGG R07891; MetaNetX MNXR111474

19. rxn07680, EC 1.1.1.35
   NAD + 3-Hydroxy-OPC8-CoA <-> H+ + NADH + 3-Oxo-OPC8-CoA  (cytosol)
   Genes: HFBJIN_01740 or HFBJIN_05825 or HFBJIN_19555
   KEGG R07890; MetaNetX MNXR111473

20. rxn07685, EC 2.3.1.9, 2.3.1.16
   Acetyl-CoA + OPC4-CoA <-> CoA + 3-Oxo-OPC6-CoA  (cytosol)
   Genes: HFBJIN_02335 or HFBJIN_18645
   KEGG R07895; MetaNetX MNXR111478

21. rxn07684, EC 1.1.1.35
   NAD + 3-Hydroxy-OPC6-CoA <-> H+ + NADH + 3-Oxo-OPC6-CoA  (cytosol)
   Genes: HFBJIN_01740 or HFBJIN_05825 or HFBJIN_19555
   KEGG R07894; MetaNetX MNXR111477

22. rxn07689, EC 2.3.1.9, 2.3.1.16
   Acetyl-CoA + (+)-7-Isojasmonic acid CoA <-> CoA + 3-Oxo-OPC4-CoA  (cytosol)
   Genes: HFBJIN_02335 or HFBJIN_18645
   KEGG R07899; MetaNetX MNXR111482

23. rxn07688, EC 1.1.1.35
   NAD + 3-Hydroxy-OPC4-CoA <-> H+ + NADH + 3-Oxo-OPC4-CoA  (cytosol)
   Genes: HFBJIN_01740 or HFBJIN_05825 or HFBJIN_19555
   KEGG R07898; MetaNetX MNXR111481

24. rxn07727, EC 2.3.1.9, 2.3.1.16
   Acetyl-CoA + (4Z,7Z,10Z,13Z,16Z,19Z)-Docosahexaenoyl-CoA <-> CoA + (6Z,9Z,12Z,15Z,18Z,21Z)-3-Oxotetracosahexa-6,9,12,15,18,21-enoyl-CoA  (cytosol)
   Genes: HFBJIN_02335 or HFBJIN_18645
   KEGG R07937; MetaNetX MNXR111520

25. rxn07743, EC 2.3.1.9, 2.3.1.16
   Acetyl-CoA + (4Z,7Z,10Z,13Z,16Z)-Docosapentaenoyl-CoA <-> CoA + (6Z,9Z,12Z,15Z,18Z)-3-Oxotetracosapenta-6,9,12,15,18-enoyl-CoA  (cytosol)
   Genes: HFBJIN_02335 or HFBJIN_18645
   KEGG R07953; MetaNetX MNXR111536

26. 7-methyl-3-oxo-6-octenoyl-CoA:acetyl-CoA C-acyltransferase, EC 2.3.1.9, 2.3.1.16
   CoA + 7-Methyl-3-oxo-6-octenoyl-CoA <-> Acetyl-CoA + 5-Methylhex-4-enoyl-CoA  (cytosol)
   Genes: HFBJIN_02335 or HFBJIN_18645
   KEGG R08091; MetaNetX MNXR111670

27. 3-methylcrotonyl-CoA:acetyl-CoA C-acyltransferase, EC 2.3.1.9, 2.3.1.16
   CoA + 5-Methyl-3-oxo-4-hexenoyl-CoA <-> H+ + Acetyl-CoA + Dimethylacryloyl-CoA  (cytosol)
   Genes: HFBJIN_02335 or HFBJIN_18645
   KEGG R08095; MetaNetX MNXR111674

28. (S)-3-Hydroxybutanoyl-CoA:NAD+ oxidoreductase, EC 1.1.1.35
   NAD + (S)-3-Hydroxybutyryl-CoA <-> H+ + NADH + Acetoacetyl-CoA  (cytosol)
   Genes: HFBJIN_01740 or HFBJIN_19555
   KEGG R01975; MetaNetX MNXR100541

29. 3alpha,7alpha,24-trihydroxy-5beta-cholestanoyl-CoA:NAD+ oxidoreductase, EC 1.1.1.35
   NAD + 3alpha,7alpha,24-Trihydroxy-5beta-cholestanoyl-CoA <-> H+ + NADH + 3alpha,7alpha-Dihydroxy-5beta-24-oxocholestanoyl-CoA  (cytosol)
   Genes: HFBJIN_01740 or HFBJIN_19555
   KEGG R04810; MetaNetX MNXR109134

30. acetyl-CoA C-acyltransferase, putative / 3-ketoacyl-CoA thiolase, putative, EC 2.3.1.9, 2.3.1.16
   CoA + 3alpha,7alpha-Dihydroxy-5beta-24-oxocholestanoyl-CoA -> Propionyl-CoA + Chenodeoxyglycocholoyl-CoA  (cytosol)
   Genes: HFBJIN_02335 or HFBJIN_18645

31. 3alpha,7alpha,12alpha-trihydroxy-5beta-cholanoyl-CoA:propanoyl-CoA C-acyltransferase, EC 2.3.1.176, 2.3.1.154
   Propionyl-CoA + Choloyl-CoA <-> CoA + 3alpha,7alpha,12alpha-Trihydroxy-5beta-24-oxocholestanoyl-CoA  (cytosol)
   Genes: HFBJIN_18645
   KEGG R03719; MetaNetX MNXR108369

32. 3alpha,7alpha,12alpha,24-tetrahydroxy-5beta-cholestanoyl-CoA:NAD+ oxidoreductase, EC 1.1.1.35
   NAD + 3alpha,7alpha,12alpha,24-Tetrahydroxy-5beta-cholestanoyl-CoA <-> H+ + NADH + 3alpha,7alpha,12alpha-Trihydroxy-5beta-24-oxocholestanoyl-CoA  (cytosol)
   Genes: HFBJIN_01740 or HFBJIN_19555
   KEGG R04812; MetaNetX MNXR109136

33. 3alpha,7alpha,12alpha,24-tetrahydroxy-5beta-cholestanoyl-CoA:NAD+ oxidoreductase, EC 1.1.1.35
   NAD + (24R,25R)-3alpha,7alpha,12alpha,24-Tetrahydroxy-5beta-cholestan-26- oyl-CoA <-> H+ + NADH + 3alpha,7alpha,12alpha-Trihydroxy-5beta-24-oxocholestanoyl-CoA  (cytosol)
   Genes: HFBJIN_01740 or HFBJIN_19555

34. 4,8,12-Trimethyltridecanoyl-CoA:propanoyl-CoA C2-4,8,12-trimethyltridecanoyltransferase, EC 2.3.1.176, 2.3.1.154
   Propionyl-CoA + 4,8,12-Trimethyltridecanoyl-CoA <-> CoA + 3-Oxopristanoyl-CoA  (cytosol)
   Genes: HFBJIN_18645
   KEGG R05330; MetaNetX MNXR109488

35. Propanoyl-CoA:acetyl-CoA C-acyltransferase, EC 2.3.1.176, 2.3.1.154
   Propionyl-CoA + Chenodeoxycholoyl-CoA <-> CoA + 3alpha,7alpha-Dihydroxy-5beta-24-oxocholestanoyl-CoA  (cytosol)
   Genes: HFBJIN_18645
   KEGG R04811; MetaNetX MNXR109135

36. (3S)-3-Hydroxyacyl-CoA:NAD+ oxidoreductase, EC 1.1.1.35
   NAD + (Hydroxymethylphenyl)succinyl-CoA <-> H+ + NADH + Benzoylsuccinyl-CoA  (cytosol)
   Genes: HFBJIN_01740 or HFBJIN_19555
   KEGG R05575; MetaNetX MNXR109693

37. (S)-3-hydroxyacyl-CoA:NAD+ oxidoreductase, EC 1.1.1.35
   H+ + NADH + 3-Oxoadipyl-CoA -> NAD + (3S)-3-Hydroxyadipyl-CoA  (cytosol)
   Genes: HFBJIN_01740 or HFBJIN_19555
   KEGG R06941; MetaNetX MNXR100555

38. 3-hydroxy-5-methylhex-4-enoyl-CoA:NAD+ oxidoreductase, EC 1.1.1.35
   NAD + 3-Hydroxy-5-methylhex-4-enoyl-CoA <-> H+ + NADH + 5-Methyl-3-oxo-4-hexenoyl-CoA  (cytosol)
   Genes: HFBJIN_01740 or HFBJIN_19555
   KEGG R08094; MetaNetX MNXR111673

39. 3-hydroxyacyl-CoA dehydrogenase (3-oxooctadecanoyl-CoA), EC 1.1.1.35
   NAD + (S)-3-Hydroxyoctadecanoyl-CoA -> H+ + NADH + 3-Oxostearoyl-CoA  (cytosol)
   Genes: HFBJIN_01740 or HFBJIN_19555

40. 3-ketoacyl-CoA thiolase, EC 2.3.1.9, 2.3.1.16
   CoA + 3-Oxostearoyl-CoA -> H+ + Acetyl-CoA + Palmitoyl-CoA  (cytosol)
   Genes: HFBJIN_02335 or HFBJIN_18645

41. 3-Hydroxy-2-methylpropanoate:NAD+ oxidoreductase, EC 1.1.1.35
   NAD + (2R)-3-hydroxy-2-methylpropanoate <-> H+ + NADH + (2S)-2-methyl-3-oxopropanoate  (cytosol)
   Genes: HFBJIN_01740 or HFBJIN_19555

Genes: HFBJIN_02335, HFBJIN_18645, HFBJIN_01740, HFBJIN_19555, HFBJIN_05825

Subsystem: cholesterol degradation to androstenedione II (cholesterol dehydrogenase)